Cell Envelope Biosynthesis in an organism or community that the file does not name
Subsystem of SRR9275399.asm1 (Gibbons-Lab/2021_microbiome_course_data), a genome-scale metabolic model of an organism or community that the file does not name. It holds 48 reactions and 36 genes.
The model file names no subsystems; reactions are grouped by the subsystem or pathway that their identifiers have in BiGG, VMH, KEGG or MetaCyc, so a group may be only a fragment of its pathway.

1. 3-hydroxyacyl-[acyl-carrier-protein] dehydratase (n-C8:0), EC 2.3.1.-, 2.3.1.85, 2.3.1.86, 4.2.1.58, 4.2.1.59, 4.2.1.61
   (R)-3-Hydroxyoctanoyl-[acyl-carrier protein] → H2O + Trans-Oct-2-enoyl-[acyl-carrier protein]  (cytosol)
   Genes: k79_248_54

2. Enoyl-[acyl-carrier-protein] reductase (NADH) (n-C8:0), EC 2.3.1.-
   H+ + NADH + Trans-Oct-2-enoyl-[acyl-carrier protein] → NAD+ + Octanoyl-ACP (n-C8:0ACP)  (cytosol)
   Genes: k79_302_153

3. Fatty-acyl-ACP hydrolase, EC 3.1.2.21
   H2O + Octanoyl-ACP (n-C8:0ACP) → Acyl carrier protein + H+ + Octanoate (n-C8:0)  (cytosol)
   Genes: k79_230_22

4. Acyl-[acyl-carrier-protein] synthetase  (n-C14:1), EC 6.2.1.20
   Acyl carrier protein + ATP + Tetradecenoate (n-C14:1) → AMP + Diphosphate + Cis-tetradec-7-enoyl-[acyl-carrier protein] (n-C14:1)  (cytosol)
   Genes: k79_255_23 or k79_63_55 or (k79_255_23 and k79_46_43)

5. Fatty-acyl-ACP hydrolase, EC 3.1.2.14
   H2O + Cis-tetradec-7-enoyl-[acyl-carrier protein] (n-C14:1) → Acyl carrier protein + H+ + Tetradecenoate (n-C14:1)  (cytosol)
   Genes: k79_230_22

6. Acyl-[acyl-carrier-protein] synthetase  (n-C16:1)
   Acyl carrier protein + ATP + Hexadecenoate (n-C16:1) → AMP + Cis-hexadec-9-enoyl-[acyl-carrier protein] (n-C16:1) + Diphosphate  (cytosol)
   Genes: k79_255_23 or k79_63_55 or (k79_255_23 and k79_46_43)

7. Fatty-acyl-ACP hydrolase, EC 3.1.2.14
   H2O + Cis-hexadec-9-enoyl-[acyl-carrier protein] (n-C16:1) → Acyl carrier protein + H+ + Hexadecenoate (n-C16:1)  (cytosol)
   Genes: k79_230_22

8. Acyl-[acyl-carrier-protein] synthetase  (n-C12:0), EC 6.2.1.
   Acyl carrier protein + ATP + Dodecanoate (n-C12:0) → AMP + Dodecanoyl-ACP (n-C12:0ACP) + Diphosphate  (cytosol)
   Genes: k79_255_23 or k79_63_55 or (k79_255_23 and k79_46_43)

9. Fatty-acyl-ACP hydrolase, EC 3.1.2.21
   Dodecanoyl-ACP (n-C12:0ACP) + H2O → Acyl carrier protein + Dodecanoate (n-C12:0) + H+  (cytosol)
   Genes: k79_230_22

10. Acyl-[acyl-carrier-protein] synthetase  (n-C8:0), EC 6.2.1.
   Acyl carrier protein + ATP + Octanoate (n-C8:0) → AMP + Octanoyl-ACP (n-C8:0ACP) + Diphosphate  (cytosol)
   Genes: k79_255_23 or k79_63_55 or (k79_255_23 and k79_46_43)

11. D-alanine-D-alanine ligase (reversible), EC 6.3.2.4
   2 D-Alanine + ATP ⇌ ADP + D-Alanyl-D-alanine + H+ + Phosphate  (cytosol)
   Genes: k79_269_7

12. UDP-N-acetylmuramoyl-L-alanyl-D-glutamyl-meso-2,6-diaminopimeloyl-D-alanyl-D-alanine synthetase, EC 6.3.2.10
   D-Alanyl-D-alanine + ATP + UDP-N-acetylmuramoyl-L-alanyl-D-gamma-glutamyl-meso-2,6-diaminopimelate → ADP + H+ + Phosphate + UDP-N-acetylmuramoyl-L-alanyl-D-glutamyl-meso-2,6-diaminopimeloyl-D-alanyl-D-alanine  (cytosol)
   Genes: k79_241_43 or k79_258_29

13. Phospho-N-acetylmuramoyl-pentapeptide-transferase (meso-2,6-diaminopimelate), EC 2.7.8.13
   Undecaprenyl phosphate + UDP-N-acetylmuramoyl-L-alanyl-D-glutamyl-meso-2,6-diaminopimeloyl-D-alanyl-D-alanine → Undecaprenyl-diphospho-N-acetylmuramoyl-L-alanyl-D-glutamyl-meso-2,6-diaminopimeloyl-D-alanyl-D-alanine + UMP  (cytosol)
   Genes: k79_219_68

14. UDP-N-acetylglucosamine-N-acetylmuramyl-(pentapeptide)pyrophosphoryl-undecaprenol N-acetylglucosamine transferase, EC 2.4.1.227
   UDP-N-acetyl-D-glucosamine + Undecaprenyl-diphospho-N-acetylmuramoyl-L-alanyl-D-glutamyl-meso-2,6-diaminopimeloyl-D-alanyl-D-alanine → H+ + Undecaprenyl-diphospho-N-acetylmuramoyl-(N-acetylglucosamine)-L-ala-D-glu-meso-2,6-diaminopimeloyl-D-ala-D-ala + UDP  (cytosol)
   Genes: k79_219_71

15. Fatty-acid-CoA ligase (decanoate transport via vectoral Co-A coupling)
   ATP [cytosol] + CoA [cytosol] + Decanoate (n-C10:0) [periplasm] + H+ [periplasm] → AMP [cytosol] + Decanoyl-CoA (n-C10:0CoA) [cytosol] + H+ [cytosol] + Diphosphate [cytosol]
   Genes: k79_142_32 or k79_142_45 or k79_269_28 or k79_63_55

16. Fatty-acid-CoA thioesterase (decanoate), EC 3.1.2.2
   Decanoyl-CoA (n-C10:0CoA) + H2O → CoA + Decanoate (n-C10:0) + H+  (cytosol)

17. Fatty-acid-CoA ligase (dodecanoate transport via vectoral Co-A coupling)
   ATP [cytosol] + CoA [cytosol] + Dodecanoate (n-C12:0) [periplasm] + H+ [periplasm] → AMP [cytosol] + Dodecanoyl-CoA (n-C12:0CoA) [cytosol] + H+ [cytosol] + Diphosphate [cytosol]
   Genes: k79_142_32 or k79_142_45 or k79_269_28 or k79_63_55

18. Fatty-acid-CoA thioesterase (dodecanoate), EC 3.1.2.2
   Dodecanoyl-CoA (n-C12:0CoA) + H2O → CoA + Dodecanoate (n-C12:0) + H+  (cytosol)

19. Fatty-acid-CoA ligase (tetradecanoate transport via vectoral Co-A coupling)
   ATP [cytosol] + CoA [cytosol] + H+ [periplasm] + Tetradecanoate (n-C14:0) [periplasm] → AMP [cytosol] + H+ [cytosol] + Diphosphate [cytosol] + Tetradecanoyl-CoA (n-C14:0CoA) [cytosol]
   Genes: k79_142_32 or k79_142_45 or k79_269_28 or k79_63_55

20. Fatty-acid-CoA thioesterase (tetradecanoate), EC 3.1.2.2
   H2O + Tetradecanoyl-CoA (n-C14:0CoA) → CoA + H+ + Tetradecanoate (n-C14:0)  (cytosol)

21. Fatty-acid-CoA ligase (tetradecenoate transport via vectoral Co-A coupling)
   ATP [cytosol] + CoA [cytosol] + H+ [periplasm] + Tetradecenoate (n-C14:1) [periplasm] → AMP [cytosol] + H+ [cytosol] + Diphosphate [cytosol] + Tetradecenoyl-CoA (n-C14:1CoA) [cytosol]
   Genes: k79_142_32 or k79_142_45 or k79_269_28 or k79_63_55

22. Fatty-acid-CoA thioesterase (tetradecenoate)
   H2O + Tetradecenoyl-CoA (n-C14:1CoA) → CoA + H+ + Tetradecenoate (n-C14:1)  (cytosol)

23. Fatty-acid-CoA ligase (hexadecanoate transport via vectoral Co-A coupling)
   ATP [cytosol] + CoA [cytosol] + H+ [periplasm] + Hexadecanoate (n-C16:0) [periplasm] → AMP [cytosol] + H+ [cytosol] + Palmitoyl-CoA (n-C16:0CoA) [cytosol] + Diphosphate [cytosol]
   Genes: k79_142_32 or k79_142_45 or k79_269_28 or k79_63_55

24. Fatty-acid-CoA thioesterase (hexadecanoate), EC 3.1.2.2, 3.1.2.22
   H2O + Palmitoyl-CoA (n-C16:0CoA) → CoA + H+ + Hexadecanoate (n-C16:0)  (cytosol)

25. Fatty-acid-CoA ligase (hexadecenoate transport via vectoral Co-A coupling)
   ATP [cytosol] + CoA [cytosol] + H+ [periplasm] + Hexadecenoate (n-C16:1) [periplasm] → AMP [cytosol] + H+ [cytosol] + Hexadecenoyl-CoA (n-C16:1CoA) [cytosol] + Diphosphate [cytosol]
   Genes: k79_142_32 or k79_142_45 or k79_269_28 or k79_63_55

26. Fatty-acid-CoA thioesterase (hexadecenoate)
   H2O + Hexadecenoyl-CoA (n-C16:1CoA) → CoA + H+ + Hexadecenoate (n-C16:1)  (cytosol)

27. Fatty-acid-CoA ligase (octadecanoate transport via vectoral Co-A coupling)
   ATP [cytosol] + CoA [cytosol] + H+ [periplasm] + Octadecanoate (n-C18:0) [periplasm] → AMP [cytosol] + H+ [cytosol] + Diphosphate [cytosol] + Stearoyl-CoA (n-C18:0CoA) [cytosol]
   Genes: k79_142_32 or k79_142_45 or k79_269_28 or k79_63_55

28. Fatty-acid-CoA thioesterase (octadecanoate), EC 3.1.2.2
   H2O + Stearoyl-CoA (n-C18:0CoA) → CoA + H+ + Octadecanoate (n-C18:0)  (cytosol)

29. Fatty-acid-CoA ligase (octadecenoate transport via vectoral Co-A coupling)
   ATP [cytosol] + CoA [cytosol] + H+ [periplasm] + Octadecenoate (n-C18:1) [periplasm] → AMP [cytosol] + H+ [cytosol] + Octadecenoyl-CoA (n-C18:1CoA) [cytosol] + Diphosphate [cytosol]
   Genes: k79_142_32 or k79_142_45 or k79_269_28 or k79_63_55

30. Fatty-acid-CoA thioesterase (octadecenoate)
   H2O + Octadecenoyl-CoA (n-C18:1CoA) → CoA + H+ + Octadecenoate (n-C18:1)  (cytosol)

31. Fatty-acid-CoA ligase (hexanoate transport via vectoral Co-A coupling)
   ATP [cytosol] + CoA [cytosol] + H+ [periplasm] + Hexanoate (n-C6:0) [periplasm] → AMP [cytosol] + H+ [cytosol] + Hexanoyl-CoA (n-C6:0CoA) [cytosol] + Diphosphate [cytosol]
   Genes: k79_142_32 or k79_142_45 or k79_269_28 or k79_63_55

32. Fatty-acid-CoA thioesterase (hexanoate)
   H2O + Hexanoyl-CoA (n-C6:0CoA) → CoA + H+ + Hexanoate (n-C6:0)  (cytosol)

33. Fatty-acid-CoA ligase (octanoate transport via vectoral Co-A coupling)
   ATP [cytosol] + CoA [cytosol] + H+ [periplasm] + Octanoate (n-C8:0) [periplasm] → AMP [cytosol] + H+ [cytosol] + Octanoyl-CoA (n-C8:0CoA) [cytosol] + Diphosphate [cytosol]
   Genes: k79_142_32 or k79_142_45 or k79_269_28 or k79_63_55

34. Glucosamine-1-phosphate N-acetyltransferase, EC 2.3.1.157, 2.3.1.4
   Acetyl-CoA + D-Glucosamine 1-phosphate → N-Acetyl-D-glucosamine 1-phosphate + CoA + H+  (cytosol)
   Genes: k79_118_17 or k79_230_4

35. UDP-N-acetylglucosamine diphosphorylase, EC 2.7.7.23
   N-Acetyl-D-glucosamine 1-phosphate + H+ + UTP → Diphosphate + UDP-N-acetyl-D-glucosamine  (cytosol)
   Genes: k79_118_17 or k79_230_4

36. UDP-N-acetylglucosamine 1-carboxyvinyltransferase, EC 2.5.1.7
   Phosphoenolpyruvate + UDP-N-acetyl-D-glucosamine → Phosphate + UDP-N-acetyl-3-O-(1-carboxyvinyl)-D-glucosamine  (cytosol)
   Genes: k79_91_115

37. UDP-N-acetylenolpyruvoylglucosamine reductase, EC 1.3.1.98
   H+ + NADPH + UDP-N-acetyl-3-O-(1-carboxyvinyl)-D-glucosamine → NADP+ + UDP-N-acetylmuramate  (cytosol)
   Genes: k79_108_17 or k79_302_140

38. UDP-N-acetylmuramoyl-L-alanine synthetase, EC 6.3.2.8
   L-Alanine + ATP + UDP-N-acetylmuramate → ADP + H+ + Phosphate + UDP-N-acetylmuramoyl-L-alanine  (cytosol)
   Genes: k79_219_69 or k79_219_72

39. UDP-N-acetylmuramoyl-L-alanyl-D-glutamate synthetase, EC 6.3.2.9
   ATP + D-Glutamate + UDP-N-acetylmuramoyl-L-alanine → ADP + H+ + Phosphate + UDP-N-acetylmuramoyl-L-alanyl-D-glutamate  (cytosol)
   Genes: k79_219_69

40. UDP-N-acetylmuramoyl-L-alanyl-D-glutamyl-meso-2,6-diaminopimelate synthetase, EC 6.3.2.13
   Meso-2,6-Diaminoheptanedioate + ATP + UDP-N-acetylmuramoyl-L-alanyl-D-glutamate → ADP + H+ + Phosphate + UDP-N-acetylmuramoyl-L-alanyl-D-gamma-glutamyl-meso-2,6-diaminopimelate  (cytosol)
   Genes: k79_219_67

41. UTP-glucose-1-phosphate uridylyltransferase (irreversible), EC 2.7.7.64, 2.7.7.9
   D-Glucose 1-phosphate + H+ + UTP → Diphosphate + UDPglucose  (cytosol)
   Genes: k79_273_38 or k79_91_146

42. Glutamine-fructose-6-phosphate transaminase, EC 2.6.1.16
   D-Fructose 6-phosphate + L-Glutamine → D-Glucosamine 6-phosphate + L-Glutamate  (cytosol)
   Genes: k79_22_8

43. Phosphoglucosamine mutase, EC 5.4.2.10
   D-Glucosamine 1-phosphate ⇌ D-Glucosamine 6-phosphate  (cytosol)
   Genes: k79_220_5 or k79_57_46

44. Glutamate racemase, EC 5.1.1.3
   D-Glutamate ⇌ L-Glutamate  (cytosol)
   Genes: k79_269_15

45. Mannose-1-phosphate guanylyltransferase (GDP), EC 2.7.7.22
   GDP + H+ + D-Mannose 1-phosphate → GDP-D-mannose + Phosphate  (cytosol)
   Genes: k79_230_8 or k79_255_103 or k79_302_23

46. Myo-inositol 1-phosphatase, EC 3.1.3.25
   H2O + 1D-myo-Inositol 1-phosphate → Myo-Inositol + Phosphate  (cytosol)
   Genes: k79_196_50 or k79_210_8 or k79_266_50

47. Undecaprenyl-diphosphatase
   H2O + Undecaprenyl diphosphate → H+ + Phosphate + Undecaprenyl phosphate  (cytosol)
   Genes: k79_223_85 or k79_61_16

48. Undecaprenyl-diphosphatase (periplasm)
   H2O + Undecaprenyl diphosphate → H+ + Phosphate + Undecaprenyl phosphate  (extracellular space)
   Genes: k79_61_16